AGORA2 Escherichia coli 2861200: Galactose metabolism
Organism: Escherichia coli 2861200
11 reactions and 17 genes.

reaction | equation | compartment | EC | gene rule | PMID
2-dehydro-3-deoxy-6-phosphogalactonate aldolase | 2-Dehydro-3-deoxy-D-galactonate 6-phosphate ⇌ Glyceraldehyde 3-phosphate + Pyruvate | cytosol | 4.1.2.21 | EC2861200_RS22360 or EC2861200_RS18785 | -
Tagatose-bisphosphate aldolase | D-Tagatose 1,6-biphosphate ⇌ Dihydroxyacetone phosphate + Glyceraldehyde 3-phosphate | cytosol | 4.1.2.40 | EC2861200_RS19190 | -
galactose-6-phosphate isomerase | 6-Phospho-D-galactose ⇌ D-Tagatose 6-phosphate | cytosol | 5.3.1.26 | WP_001408194.1 or EC2861200_RS01915 | -
galactonate dehydratase | D-Galactonate → 2-Dehydro-3-deoxy-D-galactonate + H2O | cytosol | 4.2.1.6 | EC2861200_RS22355 or EC2861200_RS22355 | -
3-Ketolactose galactohydrolase | 3-Ketolactose + H2O ⇌ 3-Keto-beta-D-galactose + beta D-glucose | cytosol | - | EC2861200_RS02775 | -
b-galactosidase | H2O + Lactose → D-Galactose + D-glucose | cytosol | 3.2.1.23 | EC2861200_RS02775 or EC2861200_RS02775 | -
Galactokinase | ATP + D-Galactose → ADP + D-galactopyranose 1-phosphate + H+ | cytosol | 2.7.1.6 | WP_001488576.1 or EC2861200_RS04835 | -
Galactose-1-Phosphate Uridylyltransferase | D-galactopyranose 1-phosphate + H+ + UTP ⇌ Diphosphate + UDP-D-galactose(2-) | cytosol | 2.7.7.10, 2.7.7.64 | EC2861200_RS04840 or WP_000191497.1 | -
UDPglucose 4-Epimerase | UDPglucose ⇌ UDP-D-galactose(2-) | cytosol | 5.1.3.2 | EC2861200_RS04845 or EC2861200_RS12490 or WP_001265438.1 | -
UDPglucose-Hexose-1-Phosphate Uridylyltransferase | D-galactopyranose 1-phosphate + UDPglucose ⇌ D-Glucose 1-phosphate + UDP-D-galactose(2-) | cytosol | 2.7.7.12 | - | -
UTP-Glucose-1-Phosphate Uridylyltransferase | D-Glucose 1-phosphate + H+ + UTP ⇌ Diphosphate + UDPglucose | cytosol | 2.7.7.9 | EC2861200_RS12555 or WP_000718995.1 or EC2861200_RS07910 | -